EMBL GEMs Enorma massiliensis phI: Exchange and demand reactions
Organism: Enorma massiliensis phI
114 reactions.

Boundary reactions, extracellular space, both ways: (R)-Propane-1,2-diol; D-Glucose; H2O; Meso-2,6-Diaminoheptanedioate; H+; 2 Hydroxymethyl phenol; 2-Phosphoglycolate; L-Leucine; 4-Aminobenzoate; L-Alanine; Chloride; L-Arabinose; L Arabinitol; Acetaldehyde; Phosphate; Riboflavin; Adenosine; Ammonium; Adenine; D-Alanyl-D-alanine; L-Asparagine; D-Alanine; L-Glutamine; L-Arginine; Allantoin; Cys-Gly; Maltose; Amylose (n=300 repeat units, alpha-1,4-glc); D Arabinose; Fe3+; Arbutin; Ornithine; L-Aspartate; Potassium; Beta-Alanine; Cellobiose; Butanol; Butyrate (n-C4:0); Benzoate; Calcium; Choline sulfate; Citrate; Magnesium; Mn2+; Co2+; Zinc; Succinate; Formate; CO2; Coenzyme A; Cytosine; Cu2+; O2; L-Cystathionine; L-Glutamate; Deoxyadenosine; Deoxycytidine; Ethanolamine; Fe2+; Enterochelin; Fe-enterobactin; Folate; D-Fructose; Fructoselysine; Sn-Glycero-3-phosphoethanolamine; Glycerophosphoglycerol; D-Glucuronate; Glycine betaine; Glycogen (n=1500 repeat units) (glc alpha 1,4/6 glc); Hydrogen sulfide; 4-Hydroxyphenylacetate; Hydroquinone; Indole 3 acetaldehyde; L-Isoleucine; Lactose; L-alanine-L-glutamate; Maltoheptaose; D-Mannose; Two linked disacharide pentapeptide murein units (uncrosslinked, middle of chain); Two disacharide linked murein units, pentapeptide crosslinked tetrapeptide (A2pm->D-ala) (middle of chain); Two disacharide linked murein units, pentapeptide corsslinked tripeptide (A2pm->A2pm) (middle of chain); Three linked disacharide pentapeptide murein units (uncrosslinked, middle of chain); Three disacharide linked murein units (pentapeptide crosslinked tetrapeptide (A2pm->D-ala) tetrapeptide corsslinked tetrapeptide (A2pm->D-ala)) (middle of chain); Two disacharide linked murein units, tetrapeptide corsslinked tetrapeptide (A2pm->D-ala) (middle of chain); Three disacharide linked murein units (tetrapeptide crosslinked tetrapeptide (A2pm->D-ala) & tetrapeptide corsslinked tetrapeptide (A2pm->D-ala)) (middle of chain); Two linked disacharide pentapeptide and tetrapeptide murein units (uncrosslinked, middle of chain); Two linked disacharide tetrapeptide murein units (uncrosslinked, middle of chain); Two linked disacharide tetrapeptide and tripeptide murein units (uncrosslinked, middle of chain); Two linked disacharide pentapeptide and tripeptide murein units (uncrosslinked, middle of chain); Melibiose; L-Methionine; Undecaprenyl-diphospho-N-acetylmuramoyl-(N-acetylglucosamine)-L-ala-D-glu-meso-2,6-diaminopimeloyl-D-ala-D-ala; Undecaprenyl diphosphate; Nitrite; N Ribosylnicotinamide C11H15N2O5; Undecaprenyl diphosphate galactose-rhamnose-mannose-abequose-acetyl; L Ornithine; Pyruvate; Sulfate; L-Tryptophan; L-Valine; Raffinose; Salmochelin-S4-Fe-III; Salmochelin-S4; Salicin; Sulfur; Sulfoacetate; Thymidine; Thymine; Uracil.

Boundary reactions, cytosol, leaves the system: P-Cresol; 5'-deoxyribose; (2R,4S)-2-methyl-2,3,3,4-tetrahydroxytetrahydrofuran; Oxamate.